ecoli (jotech/gapseq): acrylate degradation II
Organism: an organism or community that the file does not name
5 reactions and 7 genes.

- ATP + CoA + Propionate -> PPi + H+ + AMP + Propionyl-CoA in the cytosol. Propanoate:CoA ligase (AMP-forming) (EC 6.2.1.17), encoded by NP_414869.1 or NP_418493.1.
- ATP + Propionate -> PPi + Propionyladenylate in the cytosol. ATP:propanoate adenylyltransferase (EC 6.2.1.17), encoded by NP_414869.1 or NP_418493.1.
- CoA + Propionyladenylate -> H+ + AMP + Propionyl-CoA in the cytosol. Propionyladenylate:CoA propionyltransferase (EC 6.2.1.17), encoded by NP_414869.1 or NP_418493.1.
- 3-Hydroxypropanoyl-CoA <-> H2O + Acrylyl-CoA in the cytosol. 3-Hydroxypropionyl-CoA hydro-lyase (EC 4.2.1.17), encoded by NP_415911.1 or NP_415912.1 or NP_416843.1 or NP_418288.1.
- NADPH + Acrylyl-CoA -> NADP + Propionyl-CoA in the cytosol. propanoyl-CoA:NADP+ 2-oxidoreductase (EC 1.3.1.84), encoded by NP_417719.1.

Genes: NP_417719.1, NP_414869.1, NP_418493.1, NP_415911.1, NP_415912.1, NP_416843.1, NP_418288.1